Limonene and pinene degradation - Streptococcus equi subsp. zooepidemicus ATCC 35246
KEGG pathway sezo00903
Organism: Streptococcus equi subsp. zooepidemicus ATCC 35246 (Prokaryotes > Bacteria > Bacilli > Streptococcus)
Derived from the reference map by orthology, which does not show that the pathway is active here.
Class: Metabolism > Metabolism of terpenoids and polyketides

[Reactions]
(3S,6R)-6-Isopropenyl-3-methyl-2-oxo-oxepanone => (5R)-6-Hydroxy-5-isopropenyl-2-methylhexanoate. (3S,6R)-6-Isopropenyl-3-methyl-2-oxo-oxepanone + H2O <=> (5R)-6-Hydroxy-5-isopropenyl-2-methylhexanoate (R06391, EC 3.1.1.83). Catalysed by epsilon-lactone hydrolase: SeseC_00535.
(4R,7R)-4-Isopropenyl-7-methyl-2-oxo-oxepanone => (3R)-6-Hydroxy-3-isopropenyl-heptanoate. (4R,7R)-4-Isopropenyl-7-methyl-2-oxo-oxepanone + H2O <=> (3R)-6-Hydroxy-3-isopropenyl-heptanoate (R06390, EC 3.1.1.83). Catalysed by epsilon-lactone hydrolase: SeseC_00535.
(3S,6S)-6-Isopropenyl-3-methyl-2-oxo-oxepanone => (5S)-6-Hydroxy-5-isopropenyl-2-methylhexanoate. (3S,6S)-6-Isopropenyl-3-methyl-2-oxo-oxepanone + H2O <=> (5S)-6-Hydroxy-5-isopropenyl-2-methylhexanoate (R06393, EC 3.1.1.83). Catalysed by epsilon-lactone hydrolase: SeseC_00535.
(4S,7R)-4-Isopropenyl-7-methyl-2-oxo-oxepanone => (3S)-6-Hydroxy-3-isopropenyl-heptanoate. (4S,7R)-4-Isopropenyl-7-methyl-2-oxo-oxepanone + H2O <=> (3S)-6-Hydroxy-3-isopropenyl-heptanoate (R06392, EC 3.1.1.83). Catalysed by epsilon-lactone hydrolase: SeseC_00535.
